Pathway: ABC transporters - Pseudomonas brassicacearum DF41
KEGG pathway pbc02010
Organism: Pseudomonas brassicacearum DF41 (Prokaryotes > Bacteria > other Gammaproteobacteria > Pseudomonas)
Projected from a reference pathway through KEGG orthologs, so not all of it need apply to this organism.
Class: Environmental Information Processing > Membrane transport

## Interactions and regulation (reference wiring, genes placed by orthology)
- Key: -> activation, -| inhibition, => induced expression, =| repressed expression, --- binding, -+- dissociation, ..> indirect effect, -/- lost interaction, ... state change.
- Sulfate/Thiosulfate is linked to the complex of CD58_00805 [cysA] + CD58_00800 [cysW] + CD58_00795 [cysU] + CD58_21955 [cysP] (relation type not given)
- Orthophosphate is linked to the complex of pstB/CD58_17975 [pstB]/CD58_29335 [pstB] + CD58_03990 [pstA]/CD58_17980 [pstA]/CD58_29345 [pstA] + CD58_03985 [pstC]/CD58_17985 [pstC]/CD58_29350 [pstC] + CD58_03980 [pstS] group (CD58_03980 [pstS], CD58_10530 [pstS], CD58_17990 [pstS], CD58_29355 [pstS]) (relation type not given)
- L-Lysine/L-Arginine/L-Ornithine is linked to the complex of CD58_06515 [hisQ]/CD58_18945 [hisQ] + CD58_06510 [hisM]/CD58_18950 [hisM] + CD58_06500 [hisP]/CD58_18955 [hisP] (relation type not given)
- Orthophosphoric monoester is linked to the complex of CD58_16965 [phnC] + CD58_16970 [phnE]/CD58_16975 [phnE] + CD58_16960 [phnD] (relation type not given)
- L-Histidine is linked to the complex of CD58_06500 [hisP]/CD58_18955 [hisP] + CD58_06515 [hisQ]/CD58_18945 [hisQ] + CD58_06510 [hisM]/CD58_18950 [hisM] + CD58_06520 [hisJ]/CD58_18940 [hisJ] (relation type not given)
- Taurine is linked to the complex of tauB + CD58_01280 [tauC] + tauA (relation type not given)
- Alkanesulfonate is linked to the complex of ssuB + ssuC + CD58_28275 [ssuA] (relation type not given)
- L-Glutamate/L-Aspartate is linked to the complex of CD58_23325 [gltL] + CD58_23315 [gltJ] + CD58_23320 [gltK] + CD58_23310 [gltI] (relation type not given)
- Fe3+ is linked to the complex of CD58_23275 [afuC] + CD58_02850 [afuB]/CD58_28350 [afuB] + CD58_02855 [afuA]/CD58_28355 [afuA] (relation type not given)
- Molybdate is linked to the complex of CD58_11895 [modC] + CD58_11900 [modB] + CD58_11905 [modA] (relation type not given)
- L-Cystine is linked to the complex of CD58_01235 [tcyC] + CD58_01240 [tcyB] + CD58_01190 [tcyA]/CD58_01245 [tcyA] (relation type not given)
- L-Amino acid is linked to the complex of glnQ + CD58_24225 [aapM] + CD58_24230 [aapQ] + CD58_24235 [aapJ] (relation type not given)
- Lipoprotein is linked to the complex of CD58_09800 [lolD] + CD58_09795 [lolC_E_F]/CD58_09805 [lolC_E_F] (relation type not given)
- Putrescine is linked to the complex of CD58_28205 [potI] + CD58_28215 [potG] + CD58_16280 [potF] group (CD58_16280 [potF], CD58_18860 [potF], CD58_28220 [potF], CD58_28225 [potF], CD58_29440 [potF]) + CD58_28210 [potH] (relation type not given)
- L-Arginine/L-Ornithine is linked to the complex of CD58_22840 [aotP] + CD58_22850 [aotQ] + CD58_22845 [aotM] + CD58_20100 [aotJ]/CD58_22855 [aotJ]/CD58_24265 [aotJ] (relation type not given)
- Lipopolysaccharide is linked to the complex of CD58_04610 [lptB] + CD58_24135 [lptG] + CD58_24140 [lptF] (relation type not given)
- Heme is linked to the complex of CD58_08440 [ccmA] + CD58_08445 [ccmB] (relation type not given)
- Maltose/Maltodextrin is linked to CD58_13695 [malK]/CD58_15215 [malK]/CD58_06835 [msmX] (relation type not given)
- Betaine/Choline/L-Proline is linked to the complex of CD58_27535 [proV] + CD58_01865 [proW]/CD58_27530 [proW] + CD58_00340 [proX] group (CD58_00340 [proX], CD58_01860 [proX], CD58_01895 [proX], CD58_10940 [proX], CD58_12420 [proX], CD58_21885 [proX], CD58_27485 [proX], CD58_27525 [proX]) (relation type not given)
- Betaine/Choline/L-Proline is linked to the complex of CD58_04335 [opuA] + CD58_04340 [opuBD]/CD58_04350 [opuBD] + CD58_04345 [opuC] (relation type not given)
- Galactose oligosaccharide/Cyclomaltodextrin/Maltodextrin is linked to CD58_13695 [malK]/CD58_15215 [malK]/CD58_06835 [msmX] (relation type not given)
- Hydroxyproline is linked to the complex of CD58_14040 [lhpP] + CD58_14030 [lhpM] + glnQ + CD58_14025 [lhpN] (relation type not given)
- L-Lysine/L-Arginine/L-Ornithine is linked to the complex of CD58_01570 [putative lysine/arginine/ornithine/histidine/octopine transport system permease protein] + CD58_01580 [putative lysine/arginine/ornithine/histidine/octopine transport system ATP-binding protein] + CD58_01565 [putative lysine/arginine/ornithine/histidine/octopine transport system permease protein] + CD58_01575 [putative lysine/arginine/ornithine/histidine/octopine transport system substrate-binding protein] (relation type not given)
- L-Valine/L-Leucine/L-Isoleucine is linked to the complex of CD58_03010 [livF]/CD58_06685 [livF]/CD58_16305 [livF] + livG/CD58_16325 [livG] + livM/CD58_03000 [livM]/CD58_16315 [livM] + CD58_02995 [livH]/CD58_06700 [livH]/CD58_16320 [livH] + CD58_02990 [livK]/CD58_06710 [livK]/CD58_16310 [livK] (relation type not given)
- Melibiose/Raffinose/Isomaltotriose is linked to CD58_06835 [msmX] (relation type not given)
- Mannitol/D-Sorbitol is linked to the complex of CD58_13695 [malK]/CD58_15215 [malK]/CD58_06835 [msmX] + CD58_13700 [smoG] + CD58_13705 [smoF] + CD58_13710 [smoE] (relation type not given)
- D-Methionine is linked to the complex of CD58_00145 [metN]/CD58_01205 [metN] + CD58_00140 [metI]/CD58_01200 [metI] + CD58_00135 [metQ]/CD58_01065 [metQ]/CD58_01210 [metQ] (relation type not given)
- Urea is linked to the complex of CD58_03130 [urtE] + CD58_03135 [urtD] + CD58_03140 [urtC] + CD58_03145 [urtB] + CD58_03150 [urtA] (relation type not given)
- Sucrose/Maltose/alpha,alpha-Trehalose is linked to CD58_06835 [msmX] (relation type not given)
- Dipeptide/Heme/5-Aminolevulinate is linked to the complex of CD58_04375 [dppF] + dppD + CD58_04385 [dppC] + CD58_04410 [dppA]/CD58_04415 [dppA]/CD58_28865 [dppA] (relation type not given)
- alpha,alpha-Trehalose/Maltose is linked to the complex of CD58_13695 [malK]/CD58_15215 [malK] + CD58_15210 [thuG] + CD58_15205 [thuF] + CD58_15200 [thuE] (relation type not given)
- Cellobiose is linked to CD58_06835 [msmX] (relation type not given)
- alpha-1,5-L-Arabinobiose/alpha-1,5-L-Arabinotriose/alpha-1,5-L-Arabinotetraose is linked to CD58_06835 [msmX] (relation type not given)
- Chitobiose is linked to CD58_06835 [msmX] (relation type not given)
- Phospholipid is linked to the complex of CD58_00285 [mlaF]/CD58_04635 [mlaF] + CD58_00290 [mlaE]/CD58_04640 [mlaE] + CD58_04650 [mlaC] + CD58_00280 [mlaD]/CD58_04645 [mlaD] + CD58_04655 [mlaB] (relation type not given)
- Vitamin B12 is linked to CD58_26350 [btuF] (relation type not given)
- D-Glucose/D-Mannose is linked to the complex of CD58_06835 [msmX] + CD58_06830 [gtsC] + CD58_06825 [gtsB] + CD58_06820 [gtsA] (relation type not given)
- Adenosine/Inosine/Uridine is linked to the complex of CD58_03460 [bmpA] + CD58_03490 [nupC] + CD58_03500 [nupA] + CD58_03495 [nupB] (relation type not given)
- Zinc cation is linked to the complex of CD58_00165 [znuC]/CD58_20870 [znuC] + CD58_00160 [znuB]/CD58_20875 [znuB] + CD58_00175 [znuA]/CD58_20865 [znuA] (relation type not given)
- L-Arabinose is linked to the complex of araG + CD58_21290 [araH] + CD58_21300 [araF] (relation type not given)
- D-Xylose is linked to the complex of CD58_16405 [xylG] + CD58_16410 [xylH] + CD58_16400 [xylF] (relation type not given)
- AI-2/D-Ribose/D-Xylose is linked to the complex of CD58_10655 [rbsA]/CD58_18050 [rbsA] + CD58_10660 [rbsC]/CD58_18045 [rbsC] + CD58_10650 [rbsB] group (CD58_10650 [rbsB], CD58_15410 [rbsB], CD58_17705 [rbsB], CD58_18040 [rbsB]) (relation type not given)
- myo-Inositol is linked to the complex of CD58_12380 [inositol transport system ATP-binding protein] + CD58_12385 [inositol transport system permease protein] + CD58_12375 [inositol transport system substrate-binding protein] (relation type not given)
- Glycerol is linked to the complex of CD58_10355 [glpS] + CD58_10370 [glpQ] + CD58_10365 [glpP] + CD58_10380 [glpV] + CD58_10360 [glpT] (relation type not given)

## Genes
- CD58_21955: thiosulfate transporter subunit [K02048]
- CD58_00790: ABC transporter permease [K23163]
- CD58_00795: sulfate ABC transporter permease [K02046]
- CD58_00800: sulfate ABC transporter permease [K02047]
- CD58_00805: sulfate ABC transporter ATP-binding protein [K02045; EC 7.3.2.3]
- tauA (CD58_01290): taurine ABC transporter substrate-binding protein [K15551]
- CD58_01280: taurine ABC transporter permease [K15552]
- tauB (CD58_01285): taurine transporter ATP-binding subunit [K10831; EC 7.6.2.7]
- CD58_28275: ABC transporter substrate-binding protein [K15553]
- ssuC (CD58_28265): alkanesulfonate transporter permease subunit [K15554]
- ssuB (CD58_28260): aliphatic sulfonates transport ATP-binding subunit [K15555; EC 7.6.2.14]
- CD58_11905: molybdate ABC transporter substrate-binding protein [K02020]
- CD58_11900: molybdenum ABC transporter permease [K02018]
- CD58_11895: molybdenum ABC transporter ATP-binding protein [K02017; EC 7.3.2.5]
- CD58_02855: iron ABC transporter substrate-binding protein [K02012]
- CD58_28355: iron ABC transporter substrate-binding protein [K02012]
- CD58_02850: iron ABC transporter permease [K02011]
- CD58_28350: iron ABC transporter permease [K02011]
- CD58_23275: iron ABC transporter ATP-binding protein [K02010; EC 7.2.2.7]
- CD58_16280: spermidine/putrescine ABC transporter substrate-binding protein [K11073]
- CD58_18860: spermidine/putrescine ABC transporter substrate-binding protein [K11073]
- CD58_28220: ABC transporter substrate-binding protein [K11073]
- CD58_28225: spermidine/putrescine ABC transporter substrate-binding protein [K11073]
- CD58_29440: spermidine/putrescine ABC transporter substrate-binding protein [K11073]
- CD58_28205: spermidine/putrescine ABC transporter permease [K11074]
- CD58_28210: spermidine/putrescine ABC transporter permease [K11075]
- CD58_28215: transporter [K11076; EC 7.6.2.16]
- CD58_00340: glycine/betaine ABC transporter substrate-binding protein [K02002]
- CD58_01860: histidine ABC transporter substrate-binding protein [K02002]
- CD58_01895: glycine/betaine ABC transporter substrate-binding protein [K02002]
- CD58_10940: glycine/betaine ABC transporter substrate-binding protein [K02002]
- CD58_12420: ABC transporter substrate-binding protein [K02002]
- CD58_21885: glycine/betaine ABC transporter substrate-binding protein [K02002]
- CD58_27485: glycine/betaine ABC transporter substrate-binding protein [K02002]
- CD58_27525: glycine/betaine ABC transporter substrate-binding protein [K02002]
- CD58_01865: ABC transporter permease [K02001]
- CD58_27530: ABC transporter permease [K02001]
- CD58_27535: ABC transporter ATP-binding protein [K02000; EC 7.6.2.9]
- CD58_04345: glycine/betaine ABC transporter substrate-binding protein [K05845]
- CD58_04340: choline ABC transporter permease [K05846]
- CD58_04350: glycine/betaine ABC transporter permease [K05846]
- CD58_04335: glycine/betaine ABC transporter ATP-binding protein [K05847; EC 7.6.2.9]
- CD58_13695: ABC transporter ATP-binding protein [K10111; EC 7.5.2.-]
- CD58_15215: ABC transporter [K10111; EC 7.5.2.-]
- CD58_06835: sugar ABC transporter ATPase [K10112; EC 7.5.2.-]
- CD58_13710: sugar ABC transporter substrate-binding protein [K10227]
- CD58_13705: sugar ABC transporter permease [K10228]
- CD58_13700: mannitol ABC transporter permease [K10229]
- CD58_15200: ABC transporter substrate-binding protein [K10236]
- CD58_15205: ABC transporter permease [K10237]
- CD58_15210: sugar ABC transporter permease [K10238]
- CD58_04650: toluene tolerance protein [K07323]
- CD58_00280: ABC transporter permease [K02067]
- CD58_04645: organic solvent ABC transporter substrate-binding protein [K02067]
- CD58_00290: ABC transporter permease [K02066]
- CD58_04640: ABC transporter permease [K02066]
- CD58_04655: anti-sigma factor antagonist [K07122]
- CD58_00285: iron ABC transporter ATP-binding protein [K02065]
- CD58_04635: ABC transporter ATP-binding protein [K02065]
- CD58_03460: ABC transporter substrate-binding protein [K07335]
- CD58_03495: sugar ABC transporter permease [K23535]
- CD58_03490: ABC transporter permease [K23536]
- CD58_03500: ABC transporter [K23537]
- CD58_06820: sugar ABC transporter substrate-binding protein [K17315]
- CD58_06825: sugar ABC transporter permease [K17316]
- CD58_06830: sugar ABC transporter permease [K17317]
- CD58_10650: LacI family transcriptional regulator [K10439]
- CD58_15410: ABC transporter substrate-binding protein [K10439]
- CD58_17705: hypothetical protein [K10439]
- CD58_18040: LacI family transcriptional regulator [K10439]
- CD58_10660: ABC transporter permease [K10440]
- CD58_18045: ribose ABC transporter permease [K10440]
- CD58_10655: sugar ABC transporter ATPase [K10441; EC 7.5.2.7]
- CD58_18050: ribonucleotide-diphosphate reductase subunit alpha [K10441; EC 7.5.2.7]
- CD58_10675: ribose pyranase [K06726; EC 5.4.99.62]
- CD58_21300: sugar ABC transporter substrate-binding protein [K10537]
- CD58_21290: arabinose ABC transporter permease [K10538]
- araG (CD58_21295): L-arabinose transporter ATP-binding protein [K10539; EC 7.5.2.12]
- CD58_16400: sugar ABC transporter substrate-binding protein [K10543]
- CD58_16410: D-xylose ABC transporter permease [K10544]
- CD58_16405: xylose transporter [K10545; EC 7.5.2.10]
- CD58_12375: rhizopine-binding protein [K17213]
- CD58_12385: ABC transporter [K17214]
- CD58_12380: D-ribose transporter ATP-binding protein [K17215]
- CD58_10380: ABC transporter substrate-binding protein [K17321]
- CD58_10365: ABC transporter permease [K17322]
- CD58_10370: sugar ABC transporter permease [K17323]
- CD58_10355: ABC transporter ATP-binding protein [K17324]
- CD58_10360: ABC transporter ATP-binding protein [K17325]
- CD58_03980: ABC transporter substrate-binding protein [K02040]
- CD58_10530: membrane protein [K02040]
- CD58_17990: phosphate ABC transporter substrate-binding protein [K02040]
- CD58_29355: phosphate-binding protein [K02040]
- CD58_03985: phosphate ABC transporter permease [K02037]
- CD58_17985: phosphate ABC transporter permease [K02037]
- CD58_29350: phosphate ABC transporter permease [K02037]
- CD58_03990: phosphate ABC transporter permease [K02038]
- CD58_17980: phosphate ABC transporter permease [K02038]
- CD58_29345: phosphate ABC transporter permease [K02038]
- pstB (CD58_03995): phosphate ABC transporter ATP-binding protein [K02036; EC 7.3.2.1]
- CD58_17975: phosphate ABC transporter ATP-binding protein [K02036; EC 7.3.2.1]
- CD58_29335: phosphate ABC transporter ATP-binding protein [K02036; EC 7.3.2.1]
- CD58_16960: phosphonate ABC transporter substrate-binding protein [K02044]
- CD58_16970: ABC transporter permease [K02042]
- CD58_16975: phosphonate ABC transporter permease [K02042]
- CD58_16965: phosphonate ABC transporter [K02041; EC 7.3.2.2]
- CD58_06510: amino acid ABC transporter permease [K10015]
- CD58_18950: amino acid ABC transporter permease [K10015]
- CD58_06515: amino acid ABC transporter permease [K10016]
- CD58_18945: amino acid ABC transporter permease [K10016]
- CD58_06500: amino acid transporter [K10017; EC 7.4.2.1]
- CD58_18955: amino acid transporter [K10017; EC 7.4.2.1]
- CD58_06520: ABC transporter substrate-binding protein [K10014]
- CD58_18940: ABC transporter substrate-binding protein [K10014]
- CD58_23310: ABC transporter [K10001]
- CD58_23320: amino acid ABC transporter permease [K10002]
- CD58_23315: amino acid ABC transporter permease [K10003]
- CD58_23325: amino acid ABC transporter ATP-binding protein [K10004; EC 7.4.2.1]
- CD58_24235: amino acid ABC transporter substrate-binding protein [K09969]
- CD58_24230: amino acid ABC transporter permease [K09970]
- CD58_24225: amino acid ABC transporter permease [K09971]
- glnQ (CD58_24220): glutamine ABC transporter ATP-binding protein [K09972; EC 7.4.2.1]
- CD58_01190: ABC transporter substrate-binding protein [K02424]
- CD58_01245: cystine transporter subunit [K02424]
- CD58_01240: amino acid ABC transporter permease [K10009]
- CD58_01235: peptide ABC transporter ATP-binding protein [K10010; EC 7.4.2.1]
- CD58_20100: ABC transporter substrate-binding protein [K10022]
- CD58_22855: ABC transporter substrate-binding protein [K10022]
- CD58_24265: ABC transporter substrate-binding protein [K10022]
- CD58_22845: amino acid ABC transporter permease [K10023]
- CD58_22850: ABC transporter [K10024]
- CD58_22840: amino acid transporter [K10025; EC 7.4.2.1]
- CD58_01575: amino acid ABC transporter [K23055]
- CD58_01570: ABC transporter permease [K23056]
- CD58_01565: ABC transporter permease [K23057]
- CD58_01580: amino acid transporter [K23058; EC 7.4.2.1]
- CD58_14040: amino acid ABC transporter substrate-binding protein [K23061]
- CD58_14030: ABC transporter permease [K23062]
- CD58_14025: amino acid ABC transporter [K23063]
- glnQ (CD58_14020): glutamine ABC transporter ATP-binding protein [K23064; EC 7.4.2.1]
- CD58_02990: amino acid ABC transporter substrate-binding protein [K01999]
- CD58_06710: leucine ABC transporter substrate-binding protein [K01999]
- CD58_16310: ABC transporter permease [K01999]
- CD58_02995: branched-chain amino acid transporter permease subunit LivH [K01997]
- CD58_06700: branched-chain amino acid transporter permease subunit LivH [K01997]
- CD58_16320: ABC transporter permease [K01997]
- CD58_03000: branched-chain amino acid ABC transporter permease [K01998]
- livM (CD58_06695): leucine/isoleucine/valine transporter permease subunit [K01998]
- CD58_16315: ABC transporter permease [K01998]
- livG (CD58_03005): leucine/isoleucine/valine transporter ATP-binding subunit [K01995]
- livG (CD58_06690): leucine/isoleucine/valine transporter ATP-binding subunit [K01995]
- CD58_16325: ABC transporter [K01995]
- CD58_03010: ABC transporter ATP-binding protein [K01996]
- CD58_06685: ABC transporter ATP-binding protein [K01996]
- CD58_16305: ABC transporter ATP-binding protein [K01996]
- CD58_00135: methionine ABC transporter substrate-binding protein [K02073]
- CD58_01065: methionine ABC transporter substrate-binding protein [K02073]
- CD58_01210: methionine ABC transporter substrate-binding protein [K02073]
- CD58_00140: metal ABC transporter permease [K02072]
- CD58_01200: ABC transporter permease [K02072]
- CD58_00145: methionine ABC transporter ATP-binding protein [K02071]
- CD58_01205: ABC transporter [K02071]
- CD58_03150: branched-chain amino acid ABC transporter substrate-binding protein [K11959]
- CD58_03145: urea ABC transporter permease [K11960]
- CD58_03140: amino acid ABC transporter permease [K11961]
- CD58_03135: urea ABC transporter ATP-binding protein [K11962]
- CD58_03130: urea ABC transporter ATP-binding protein [K11963]
- CD58_04410: peptide ABC transporter substrate-binding protein [K12368]
- CD58_04415: peptide ABC transporter substrate-binding protein [K12368]
- CD58_28865: peptide ABC transporter substrate-binding protein [K12368]
- CD58_04385: peptide transporter [K12370]
- dppD (CD58_04380): peptide ABC transporter ATP-binding protein [K12371]
- CD58_04375: peptide ABC transporter ATP-binding protein [K12372]
- CD58_12705: hypothetical protein [K13893]
- CD58_12710: ABC transporter substrate-binding protein [K13893]
- CD58_19455: ABC transporter substrate-binding protein [K13893]
- CD58_12700: microcin ABC transporter permease [K13894]
- CD58_19460: peptide ABC transporter permease [K13894]
- CD58_12695: ABC transporter permease [K13895]
- CD58_19465: ABC transporter permease [K13895]
- CD58_12690: microcin ABC transporter ATP-binding protein [K13896]
- CD58_19470: microcin ABC transporter ATP-binding protein [K13896]
- CD58_26350: iron-hydroxamate ABC transporter substrate-binding protein [K06858]
- CD58_00175: ABC transporter substrate-binding protein [K09815]
- CD58_20865: ABC transporter substrate-binding protein [K09815]
- CD58_00160: membrane protein [K09816]
- CD58_20875: zinc ABC transporter permease [K09816]
- CD58_00165: zinc ABC transporter ATP-binding protein [K09817; EC 7.2.2.20]
- CD58_20870: manganese ABC transporter ATP-binding protein [K09817; EC 7.2.2.20]
- CD58_09795: cell division protein FtsX [K09808]
- CD58_09805: multidrug ABC transporter substrate-binding protein [K09808]
- CD58_09800: ABC transporter [K09810; EC 7.6.2.-]
- CD58_08455: hemagglutination activity protein [K02196]
- CD58_08445: heme transporter [K02194]
- CD58_08440: cytochrome C biogenesis protein CcmA [K02193; EC 7.6.2.5]
- CD58_24140: permease [K07091]
- CD58_24135: permease [K11720]
- CD58_04610: sugar ABC transporter ATP-binding protein [K06861; EC 7.5.2.5]
- CD58_14990: membrane protein [K19341]
- CD58_15775: membrane protein [K19341]
- CD58_18530: membrane protein [K19341]
- CD58_14995: copper ABC transporter ATP-binding protein [K19340]
- CD58_15780: copper ABC transporter ATP-binding protein [K19340]
- CD58_18535: copper ABC transporter ATP-binding protein [K19340]
- CD58_28020: cell division protein FtsX [K09811]
- CD58_28025: cell division protein FtsE [K09812]
- CD58_02590: lipid transporter ATP-binding/permease [K11085; EC 7.5.2.6]
- CD58_22530: ABC transporter [K13409]
- CD58_07835: multidrug ABC transporter ATP-binding protein [K18893]
- CD58_17840: multidrug ABC transporter ATP-binding protein [K18893]
- CD58_00930: ABC transporter [K12541]
- CD58_07990: ABC transporter [K12541]
- CD58_15125: peptidase [K12536]
- CD58_15255: peptidase [K12536]
- CD58_16265: peptidase [K12536]
- CD58_16075: macrolide transporter [K05685; EC 7.6.2.-]
- CD58_20605: macrolide ABC transporter ATP-binding protein [K05685; EC 7.6.2.-]
- CD58_20640: cyclic peptide transporter [K06160]
- CD58_16115: ATP-binding protein [K06161]
- CD58_04440: ABC transporter ATP-binding protein [K02471]
- CD58_22540: ABC transporter ATP-binding protein [K02471]
